# Cardiolipin Biosynthesis CL(i-13:0/a-21:0/i-24:0/i-15:0)[rac] (SMP0370807)

Organism: Homo sapiens
Category: Metabolite Pathway / Metabolic

## Description
Cardiolipin (CL) is an important component of the inner mitochondrial membrane where it constitutes about 20% of the total lipid composition. It is essential for the optimal function of numerous enzymes that are involved in mitochondrial energy metabolism (Wikipedia). Cardiolipin biosynthesis occurs mainly in the mitochondria, but there also exists an alternative synthesis route for CDP-diacylglycerol that takes place in the endoplasmic reticulum. This second route may supplement this pathway. All membrane-localized enzymes are coloured dark green in the image. First, dihydroxyacetone phosphate (or glycerone phosphate) from glycolysis is used by the cytosolic enzyme glycerol-3-phosphate dehydrogenase [NAD(+)] to synthesize sn-glycerol 3-phosphate. Second, the mitochondrial outer membrane enzyme glycerol-3-phosphate acyltransferase esterifies an acyl-group to the sn-1 position of sn-glycerol 3-phosphate to form 1-acyl-sn-glycerol 3-phosphate (lysophosphatidic acid or LPA). Third, the enzyme 1-acyl-sn-glycerol-3-phosphate acyltransferase converts LPA into phosphatidic acid (PA or 1,2-diacyl-sn-glycerol 3-phosphate) by esterifying an acyl-group to the sn-2 position of the glycerol backbone. PA is then transferred to the inner mitochondrial membrane to continue cardiolipin synthesis. Fourth, magnesium-dependent phosphatidate cytidylyltransferase catalyzes the conversion of PA into CDP-diacylglycerol. Fifth, CDP-diacylglycerol--glycerol-3-phosphate 3-phosphatidyltransferase synthesizes phosphatidylglycerophosphate (PGP). Sixth, phosphatidylglycerophosphatase and protein-tyrosine phosphatase dephosphorylates PGP to form phosphatidylglycerol (PG). Last, cardiolipin synthase catalyzes the synthesis of cardiolipin by transferring a phosphatidyl group from a second CDP-diacylglycerol to PG. It requires a divalent metal cation cofactor.

## Proteins
Glycerol-3-phosphate dehydrogenase [NAD(+)], cytoplasmic (GPD1, P21695); 1-Acyl-sn-glycerol-3-phosphate acyltransferase epsilon (AGPAT5, Q9NUQ2); Phosphatidate cytidylyltransferase 2 (CDS2, O95674); CDP-diacylglycerol--glycerol-3-phosphate 3-phosphatidyltransferase, mitochondrial (PGS1, Q32NB8); Phosphatidylglycerophosphatase and protein-tyrosine phosphatase 1 (PTPMT1, Q8WUK0); Cardiolipin synthase (CRLS1, Q9UJA2); Glycerol-3-phosphate acyltransferase

## Genes in the diagram
GPAM

## Metabolites
Anteisoheneicosanoyl-CoA; CDP-DG(i-13:0/a-21:0); CDP-DG(i-24:0/i-15:0); Coenzyme A; Cytidine monophosphate; Cytidine triphosphate; Dihydroxyacetone phosphate; Glycerol 3-phosphate; Hydrogen Ion; Isotridecanoyl-CoA; LysoPA(i-13:0/0:0); NAD; NADH; PA(i-13:0/a-21:0); PG(16:0/16:0); PGP(i-13:0/a-21:0); Phosphate; Pyrophosphate; Water

## Reactions among these elements
1. Dihydroxyacetone phosphate + NADH => Glycerol 3-phosphate + NAD; catalyst: Glycerol-3-phosphate dehydrogenase [NAD(+)], cytoplasmic (GPD1)
2. Isotridecanoyl-CoA + Glycerol 3-phosphate => Coenzyme A + LysoPA(i-13:0/0:0); catalyst: Glycerol-3-phosphate acyltransferase (GPAM)
3. LysoPA(i-13:0/0:0) + Anteisoheneicosanoyl-CoA => PA(i-13:0/a-21:0) + Coenzyme A; catalyst: 1-Acyl-sn-glycerol-3-phosphate acyltransferase epsilon (AGPAT5)
4. Cytidine triphosphate + PA(i-13:0/a-21:0) => Pyrophosphate + CDP-DG(i-13:0/a-21:0); catalyst: Phosphatidate cytidylyltransferase 2 (CDS2)
5. CDP-DG(i-13:0/a-21:0) + Glycerol 3-phosphate => PGP(i-13:0/a-21:0) + Cytidine monophosphate; catalyst: CDP-diacylglycerol--glycerol-3-phosphate 3-phosphatidyltransferase, mitochondrial (PGS1)

## References
PMID 16678169, PMID 21173190, PMID 22409430, PMID 18238778, PMID 24549054, PMID 7772607, PMID 14702039, PMID 17974005